One subsystem of model_lplantarum_diamond (BioSystemsUM/merlinv4_paper), a genome-scale metabolic model of Lactiplantibacillus plantarum WCFS1: 6 reactions and 1 gene.

1. Sinapoyl aldehyde + NADP+ + H2O <=> Sinapate + NADPH + H+, EC 1.2.1.68
   H2O + Sinapoyl aldehyde + NADP+ ⇌ Sinapate + H+ + NADPH  (inside)
   Genes: lp_0047
   KEGG R07442

2. Sinapoyl aldehyde + NAD+ + H2O <=> Sinapate + NADH + H+, EC 1.2.1.68
   H2O + Sinapoyl aldehyde + NAD+ ⇌ Sinapate + H+ + NADH  (inside)
   Genes: lp_0047
   KEGG R07441

3. 2,4-Dihydroxycinnamoyl-CoA <=> Umbelliferone + CoA
   2,4-Dihydroxycinnamoyl-CoA ⇌ Umbelliferone + CoA  (inside)
   KEGG R12310

4. Coniferyl aldehyde + H2O + NAD+ <=> Ferulate + NADH + H+, EC 1.2.1.68
   H2O + NAD+ + Coniferyl aldehyde ⇌ H+ + Ferulate + NADH  (inside)
   Genes: lp_0047
   KEGG R05700

5. Coniferyl aldehyde + H2O + NADP+ <=> Ferulate + NADPH + H+, EC 1.2.1.68
   H2O + NADP+ + Coniferyl aldehyde ⇌ H+ + Ferulate + NADPH  (inside)
   Genes: lp_0047
   KEGG R05701

6. 6-Hydroxyferuloyl-CoA <=> Scopoletin + CoA
   6-Hydroxyferuloyl-CoA ⇌ Scopoletin + CoA  (inside)
   KEGG R11550

Subsystem: Phenylpropanoid biosynthesis